Path2Models BMID000000142157: Glycolysis / Gluconeogenesis
Organism: Corynebacterium pseudotuberculosis PAT10
35 reactions and 29 genes.
The model assigns no subsystems; reactions are grouped by the KEGG pathway of their KEGG reaction, so a group may be only a fragment of its pathway. Arrows are two-way because the pipeline did not curate directions.

1. D-fructose-1,6-bisphosphate D-glyceraldehyde-3-phosphate-lyase (glycerone-phosphate-forming) (MNXR2184_i), EC 4.1.2.13
   D-fructofuranose 1,6-bisphosphate(4-) <-> D-glyceraldehyde 3-phosphate + glycerone phosphate  (intracellular)
   Genes: CpPAT10_1864

2. D-glyceraldehyde-3-phosphate:NAD+ oxidoreductase (phosphorylating) (MNXR2549_i), EC 1.2.1.12, 1.2.1.13, 1.2.1.59
   H(+) + NADH(2-) + 3-phosphonato-D-glyceroyl phosphate(4-) <-> D-glyceraldehyde 3-phosphate + NAD(+) + phosphate  (intracellular)
   Genes: CpPAT10_0693 or CpPAT10_1105

3. D-glyceraldehyde-3-phosphate aldose-ketose-isomerase (MNXR5115_i), EC 5.3.1.1
   glycerone phosphate <-> D-glyceraldehyde 3-phosphate  (intracellular)
   Genes: CpPAT10_1103

4. D-glyceraldehyde-3-phosphate:NADP+ oxidoreductase (phosphorylating) (MNXR2550_i), EC 1.2.1.13, 1.2.1.59
   H(+) + 3-phosphonato-D-glyceroyl phosphate(4-) + NADPH <-> NADP(+) + D-glyceraldehyde 3-phosphate + phosphate  (intracellular)
   Genes: CpPAT10_0693 or CpPAT10_1105

5. Ethanol:NADP+ oxidoreductase (MNXR649_i), EC 1.1.1.1, 1.1.1.184, 1.1.1.191, 1.1.1.2, 1.1.1.21, 1.1.1.215, 1.1.1.263, 1.1.1.265, 1.1.1.283, 1.1.1.71, 1.1.1.72, 1.1.1.79, 1.1.1.91
   H(+) + NADPH + acetaldehyde <-> ethanol + NADP(+)  (intracellular)
   Genes: CpPAT10_1893

6. ethanol:NAD+ oxidoreductase (MNXR648_i), EC 1.1.1.1, 1.1.1.6, 1.1.1.71, 1.1.1.78
   H(+) + NADH(2-) + acetaldehyde <-> ethanol + NAD(+)  (intracellular)
   Genes: CpPAT10_1893

7. ethanol:cytochrome c oxidoreductase (MNXR59803_i), EC 1.1.2.8
   2 H(+) + 2 ferrocytochrome c + acetaldehyde <-> 2 ferricytochrome c + ethanol  (intracellular)
   Genes: CpPAT10_1893

8. ethanol:cytochrome c oxidoreductase (MNXR61040_i), EC 1.1.2.7
   2 H(+) + 2 a reduced cytochrome cL + acetaldehyde <-> ethanol + 2 Cytochrome cL  (intracellular)
   Genes: CpPAT10_1893

9. (S)-Lactate:NAD+ oxidoreductase (MNXR3215_i), EC 1.1.1.27
   H(+) + NADH(2-) + pyruvate <-> (S)-lactate + NAD(+)  (intracellular)
   Genes: CpPAT10_0308 or CpPAT10_1999

10. enzyme N6-(dihydrolipoyl)lysine:NAD+ oxidoreductase (MNXR60456_i), EC 1.8.1.4
   H(+) + NADH(2-) + Enzyme N6-(lipoyl)lysine <-> dihydrolipoylprotein + NAD(+)  (intracellular)
   Genes: CpPAT10_0245 or CpPAT10_0477 or CpPAT10_1498

11. acetyl-CoA:enzyme N6-(dihydrolipoyl)lysine S-acetyltransferase (MNXR15075_i), EC 2.3.1.12
   dihydrolipoylprotein + acetyl-CoA(4-) <-> CoA + [Dihydrolipoyllysine-residue acetyltransferase] S-acetyldihydrolipoyllysine  (intracellular)
   Genes: CpPAT10_0245 or CpPAT10_0477 or CpPAT10_1498

12. R03270 (MNXR59470_i), EC 1.2.4.1
   H(+) + [Dihydrolipoyllysine-residue acetyltransferase] S-acetyldihydrolipoyllysine + Thiamine diphosphate <-> 2-Hydroxyethyl-ThPP + Enzyme N6-(lipoyl)lysine  (intracellular)
   Genes: CpPAT10_1498 or CpPAT10_0245 or CpPAT10_0477

13. pyruvate:thiamin diphosphate acetaldehydetransferase (decarboxylating) (MNXR59103_i), EC 1.2.4.1, 2.2.1.6, 4.1.1.1
   H(+) + H(+) + pyruvate + Thiamine diphosphate <-> CO(2) + 2-Hydroxyethyl-ThPP  (intracellular)
   Genes: CpPAT10_1498 or CpPAT10_0890 or CpPAT10_0245 or CpPAT10_0477

14. GTP:oxaloacetate carboxy-lyase (adding GTP;phosphoenolpyruvate-forming) (MNXR55831_i), EC 4.1.1.32
   H(+) + oxaloacetate + GTP <-> CO(2) + GDP(2-) + phosphoenolpyruvate  (intracellular)
   Genes: CpPAT10_1949 or CpPAT10_1102

15. ITP:oxaloacetate carboxy-lyase (adding ITP; phosphoenolpyruvate-forming) (MNXR57656_i), EC 4.1.1.32, 4.1.1.49
   H(+) + CO(2) + phosphoenolpyruvate + IDP <-> ITP(3-) + oxaloacetate  (intracellular)
   Genes: CpPAT10_1949 or CpPAT10_1102

16. ATP:oxaloacetate carboxy-lyase (transphosphorylating;phosphoenolpyruvate-forming) (MNXR4383_i), EC 4.1.1.49
   CO(2) + ADP + phosphoenolpyruvate <-> ATP + oxaloacetate  (intracellular)
   Genes: CpPAT10_1102 or CpPAT10_1949

17. pyruvate:ferredoxin 2-oxidoreductase (CoA-acetylating) (MNXR56605_i), EC 1.2.7.-, 1.2.7.1
   H(+) + CO(2) + reduced ferredoxin + acetyl-CoA(4-) <-> CoA + oxidized ferredoxin + pyruvate  (intracellular)
   Genes: CpPAT10_0245 or CpPAT10_0257 or CpPAT10_0477 or CpPAT10_1498

18. ATP:pyruvate 2-O-phosphotransferase (MNXR4545_i), EC 2.7.1.40
   pyruvate + ATP <-> H(+) + ADP + phosphoenolpyruvate  (intracellular)
   Genes: CpPAT10_1345 or CpPAT10_1591

19. 2-phospho-D-glycerate hydro-lyase (phosphoenolpyruvate-forming) (MNXR1898_i), EC 4.2.1.11
   H2O + phosphoenolpyruvate <-> 2-phospho-D-glycerate  (intracellular)
   Genes: CpPAT10_0712

20. 2-Phospho-D-glycerate 2,3-phosphomutase (MNXR4195_i), EC 5.4.2.1, 5.4.2.4
   3-phospho-D-glycerate <-> 2-phospho-D-glycerate  (intracellular)
   Genes: CpPAT10_0263 or CpPAT10_1488 or CpPAT10_1985

21. ATP:D-fructose-6-phosphate 1-phosphotransferase (MNXR39694_i), EC 2.7.1.11
   H(+) + D-fructofuranose 1,6-bisphosphate(4-) + ADP <-> ATP + beta-D-fructofuranose 6-phosphate(2-)  (intracellular)
   Genes: CpPAT10_0878 or CpPAT10_0736

22. D-Fructose-1,6-bisphosphate 1-phosphohydrolase (MNXR39683_i), EC 3.1.3.11
   H2O + D-fructofuranose 1,6-bisphosphate(4-) <-> beta-D-fructofuranose 6-phosphate(2-) + phosphate  (intracellular)
   Genes: CpPAT10_0736 or CpPAT10_0878

23. alpha-D-Glucose 6-phosphate ketol-isomerase (MNXR35757_i), EC 5.3.1.9
   beta-D-fructofuranose 6-phosphate(2-) <-> alpha-D-glucose 6-phosphate(2-)  (intracellular)
   Genes: CpPAT10_0639

24. alpha-D-Glucose 1-phosphate 1,6-phosphomutase (MNXR34277_i), EC 5.4.2.10, 5.4.2.2, 5.4.2.5, 5.4.2.6, 5.4.2.8
   alpha-D-glucose 6-phosphate(2-) <-> alpha-D-glucose 1-phosphate(2-)  (intracellular)
   Genes: CpPAT10_1690

25. alpha-D-Glucose 6-phosphate ketol-isomerase (MNXR6501_i), EC 5.1.3.15, 5.3.1.9
   alpha-D-glucose 6-phosphate(2-) <-> beta-D-glucose 6-phosphate(2-)  (intracellular)
   Genes: CpPAT10_0639 or CpPAT10_2076

26. D-glucose-6-phosphate aldose-ketose-isomerase (MNXR31472_i), EC 5.3.1.9
   beta-D-fructofuranose 6-phosphate(2-) <-> beta-D-glucose 6-phosphate(2-)  (intracellular)
   Genes: CpPAT10_0639

27. ATP:beta-D-glucose 6-phosphotransferase (MNXR5673_i), EC 2.7.1.1, 2.7.1.2
   H(+) + beta-D-glucose 6-phosphate(2-) + ADP <-> beta-D-glucose + ATP  (intracellular)
   Genes: CpPAT10_1413 or CpPAT10_2066 or CpPAT10_1203

28. Polyphosphate:D-glucose 6-phosphotransferase (MNXR14975_i), EC 2.7.1.63
   beta-D-glucose + an oligophosphate <-> an oligophosphate + beta-D-glucose 6-phosphate(2-)  (intracellular)
   Genes: CpPAT10_1203 or CpPAT10_1413 or CpPAT10_2066

29. Polyphosphate:D-glucose 6-phosphotransferase (MNXR14977_i), EC 2.7.1.63
   an oligophosphate + alpha-D-glucose <-> an oligophosphate + alpha-D-glucose 6-phosphate(2-)  (intracellular)
   Genes: CpPAT10_1203 or CpPAT10_1413 or CpPAT10_2066

30. ATP:alpha-D-glucose 6-phosphotransferase (MNXR14890_i), EC 2.7.1.1, 2.7.1.2
   H(+) + alpha-D-glucose 6-phosphate(2-) + ADP <-> ATP + alpha-D-glucose  (intracellular)
   Genes: CpPAT10_1413 or CpPAT10_2066 or CpPAT10_1203

31. alpha-D-Glucose 6-phosphate phosphohydrolase (MNXR14892_i), EC 3.1.3.9
   H2O + alpha-D-glucose 6-phosphate(2-) <-> phosphate + alpha-D-glucose  (intracellular)
   Genes: CpPAT10_1203 or CpPAT10_1413 or CpPAT10_2066

32. ADP:D-glucose 6-phosphotransferase (MNXR18584_i), EC 2.7.1.147
   H(+) + AMP + alpha-D-glucose 6-phosphate(2-) <-> ADP + alpha-D-glucose  (intracellular)
   Genes: CpPAT10_1203 or CpPAT10_1413 or CpPAT10_2066

33. ADP:D-glucose 6-phosphotransferase (MNXR18585_i), EC 2.7.1.147
   H(+) + AMP + beta-D-glucose 6-phosphate(2-) <-> beta-D-glucose + ADP  (intracellular)
   Genes: CpPAT10_1203 or CpPAT10_1413 or CpPAT10_2066

34. ADP:D-fructose-6-phosphate 1-phosphotransferase (MNXR39702_i), EC 2.7.1.146
   H(+) + AMP + D-fructofuranose 1,6-bisphosphate(4-) <-> ADP + beta-D-fructofuranose 6-phosphate(2-)  (intracellular)
   Genes: CpPAT10_0736 or CpPAT10_0878

35. ATP:3-phospho-D-glycerate 1-phosphotransferase (MNXR4189_i), EC 2.7.2.3
   3-phosphonato-D-glyceroyl phosphate(4-) + ADP <-> 3-phospho-D-glycerate + ATP  (intracellular)
   Genes: CpPAT10_1104

Genes: CpPAT10_1864, CpPAT10_1893, CpPAT10_1498, CpPAT10_0890, CpPAT10_0245, CpPAT10_0477, CpPAT10_0308, CpPAT10_1999, CpPAT10_1345, CpPAT10_1591, CpPAT10_0712, CpPAT10_0263, CpPAT10_1488, CpPAT10_1985, CpPAT10_0693, CpPAT10_1105, CpPAT10_1103, CpPAT10_0878, CpPAT10_0736, CpPAT10_0639, CpPAT10_1690, CpPAT10_1413, CpPAT10_2066, CpPAT10_1203, CpPAT10_2076, CpPAT10_1104, CpPAT10_1949, CpPAT10_1102, CpPAT10_0257